Nucleotide metabolism in Homo sapiens
Subsystem of Generic genome-scale metabolic model of Homo sapiens (QuantitativeBiology/ai-hackathon-humangem), a genome-scale metabolic model of Homo sapiens. It holds 125 reactions and 148 genes.

1. ADPribose Diphosphatase, Mitochondrial (MAR00062), EC 3.6.1.13
   ADP-ribose + H2O => AMP + 2 H+ + ribose-5-phosphate  (mitochondria)
   Genes: NUDT9
   Evidence: PMID 12427752, 12948489, 15347676

2. deoxyuridine triphosphatase (dUDP) (MAR03965), EC 3.6.1.23
   dUDP + H2O => dUMP + H+ + Pi  (cytosol)
   Genes: DUT

3. ATP:dUMP phosphotransferase (MAR03968), EC 2.7.4.9
   ADP + dUDP <=> ATP + dUMP  (cytosol)

4. ATP diphosphohydrolase (diphosphate-forming) (MAR03966), EC 3.6.1.9
   ATP + H2O => AMP + H+ + PPi  (mitochondria)

5. ADP phosphohydrolase (MAR03999), EC 3.6.1.5
   ADP + H2O => AMP + H+ + Pi  (extracellular)
   Genes: ENTPD1 or ENTPD3 or ENTPD8
   Evidence: PMID 11278936

6. ATP:CMP phosphotransferase (MAR04026), EC 2.7.4.14
   ADP + CDP <=> ATP + CMP  (mitochondria)
   Genes: CMPK2
   Evidence: PMID 10462544, 11912132, 132087, 7581800, 8867780

7. ATP:thymidine 5'-phosphotransferase (MAR04054), EC 2.7.1.21
   ATP + thymidine => ADP + dTMP + H+  (cytosol)
   Genes: TK1
   Evidence: PMID 1063125, 14519855, 3457791

8. UTP phosphohydrolase (MAR04061), EC 3.6.1.39, 3.6.1.5
   H2O + UTP => H+ + Pi + UDP  (extracellular)
   Genes: ENTPD1 or ENTPD3 or ENTPD8
   Evidence: PMID 15652174, 16752921, 17095758

9. ATP:adenosine 5'-phosphotransferase (MAR04083), EC 2.7.1.20
   adenosine + ATP => ADP + AMP + H+  (mitochondria)
   Genes: ADK or DCK

10. GTP phosphohydrolase (MAR04136), EC 3.6.5.1, 3.6.5.2, 3.6.5.3, 3.6.5.4, 3.6.5.5, 3.6.5.6
   GTP + H2O => GDP + H+ + Pi  (extracellular)
   Genes: ENTPD2 or DNM2 or DNM1L or DNM1 or ENTPD1 or EFL1 or EEF1A1 or GFM2 or EEF2 or ENTPD3 or GFM1 or CANT1 or ENTPD5 or ENTPD8 or ENTPD4 or ENTPD6 or DNM3
   Evidence: PMID 15652174, 16752921, 17095758

11. ATP:cytidine 5'-phosphotransferase (MAR04180), EC 2.7.1.48
   ATP + cytidine => ADP + CMP + H+  (cytosol)
   Genes: UCK1 or UCK2 or UCKL1
   Evidence: PMID 132087, 64250

12. ATP:sulfate adenylyltransferase (MAR04185), EC 2.7.7.4
   ATP + H+ + sulfate => adenylyl sulfate + PPi  (cytosol)
   Genes: PAPSS1 or PAPSS2
   Evidence: PMID 10679223

13. ATP:adenylylsulfate 3'-phosphotransferase (MAR04186), EC 2.7.1.25
   adenylyl sulfate + ATP => ADP + H+ + PAPS  (cytosol)
   Genes: PAPSS1 or PAPSS2
   Evidence: PMID 10679223, 11931637

14. IDP phosphohydrolase (MAR04342), EC 3.6.1.5, 3.6.1.6
   H2O + IDP => H+ + IMP + Pi  (extracellular)
   Genes: ENTPD2 or ENTPD1 or ENTPD3 or CANT1 or ENTPD5 or ENTPD8 or ENTPD4 or ENTPD6
   Evidence: PMID 15652174, 16752921, 17095758

15. 5,6-dihydrouracil:NAD+ oxidoreductase (MAR04344), EC 1.3.1.1
   5,6-Dihydrouracil + NAD+ <=> H+ + NADH + uracil  (cytosol)
   Evidence: PMID 1260500

16. deoxyuridine:orthophosphate 2-deoxy-D-ribosyltransferase (MAR04680), EC 2.4.2.3
   2-deoxy-D-ribose-1-phosphate + uracil <=> deoxyuridine + Pi  (cytosol)
   Genes: UPP2 or UPP1
   Evidence: PMID 14038100, 14156740, 6198074, 7838140

17. ATP:deoxyuridine 5'-phosphotransferase (MAR04641), EC 2.7.1.21
   ATP + deoxyuridine => ADP + dUMP + H+  (cytosol)
   Genes: TK1
   Evidence: PMID 1063125, 16630572, 3457791

18. ATP:thymidine 5'-phosphotransferase (MAR04483), EC 2.7.1.21
   ATP + thymidine => ADP + dTMP + H+  (mitochondria)
   Genes: TK2
   Evidence: PMID 1063125, 14519855, 3457791

19. dCDP nucleotidohydrolase (MAR04516), EC 3.6.1.12
   dCDP + H2O => dCMP + H+ + Pi  (cytosol)
   Genes: DCTPP1
   Evidence: PMID 6121703

20. dCMP aminohydrolase (MAR04507), EC 3.5.4.12
   dCMP + H2O => dUMP + NH3  (cytosol)
   Genes: DCTD
   Evidence: PMID 8448179

21. UMP/CMP kinase (dCDP) (MAR08450), EC 2.7.4.14
   dCDP + dGDP <=> dCMP + dGTP  (cytosol)

22. cytidine/uridine monophosphate kinase (dCDP) (MAR08452), EC 2.7.4.14
   2 dCDP <=> dCMP + dCTP  (cytosol)
   Genes: CMPK1

23. cytidine/uridine monophosphate kinase (dADP) (MAR08454), EC 2.7.4.14
   dADP + dCDP <=> dATP + dCMP  (cytosol)
   Genes: CMPK1

24. adenylate kinase (dADP) (MAR07802), EC 2.7.4.3
   2 dADP <=> dAMP + dATP  (cytosol)
   Genes: AK5

25. cytidine/uridine monophosphate kinase (dADP) (MAR07869), EC 2.7.4.14
   dADP + UDP <=> dATP + UMP  (cytosol)
   Genes: CMPK1

26. cytidine/uridine monophosphate kinase (CDP) (MAR08469), EC 2.7.4.14
   CDP + dADP <=> CMP + dATP  (cytosol)
   Genes: CMPK1

27. cytidine/uridine monophosphate kinase (CDP) (MAR07863), EC 2.7.4.14
   CDP + UDP <=> CTP + UMP  (cytosol)
   Genes: CMPK1

28. cytidine/uridine monophosphate kinase (CDP) (MAR08463), EC 2.7.4.14
   CDP + dCDP <=> CTP + dCMP  (cytosol)
   Genes: CMPK1

29. cytidine/uridine monophosphate kinase (CDP) (MAR08465), EC 2.7.4.14
   2 CDP <=> CMP + CTP  (cytosol)
   Genes: CMPK1

30. cytidine/uridine monophosphate kinase (dCDP) (MAR08456), EC 2.7.4.14
   dCDP + UDP <=> dCMP + UTP  (cytosol)
   Genes: CMPK1

31. adenylate kinase (dCDP) (MAR08461), EC 2.7.4.3
   dCDP + GDP <=> dCMP + GTP  (cytosol)
   Genes: AK5

32. cytidine/uridine monophosphate kinase (UDP) (MAR07865), EC 2.7.4.14
   2 UDP <=> UMP + UTP  (cytosol)
   Genes: CMPK1

33. cytidine/uridine monophosphate kinase (GDP) (MAR07867), EC 2.7.4.14
   GDP + UDP <=> GTP + UMP  (cytosol)
   Genes: CMPK1

34. cytidine/uridine monophosphate kinase (dCDP) (MAR07871), EC 2.7.4.14
   dCDP + UDP <=> dCTP + UMP  (cytosol)
   Genes: CMPK1

35. cytidine/uridine monophosphate kinase (CDP) (MAR08471), EC 2.7.4.14
   CDP + dCDP <=> CMP + dCTP  (cytosol)
   Genes: CMPK1

36. cytidine/uridine monophosphate kinase (dGDP) (MAR07873), EC 2.7.4.14
   dGDP + UDP <=> dGTP + UMP  (cytosol)
   Genes: CMPK1

37. cytidine/uridine monophosphate kinase (CDP) (MAR08448), EC 2.7.4.14
   CDP + dGDP <=> CMP + dGTP  (cytosol)
   Genes: CMPK1

38. cytidine/uridine monophosphate kinase (CDP) (MAR08467), EC 2.7.4.14
   CDP + UDP <=> CMP + UTP  (cytosol)
   Genes: CMPK1

39. ATP:deoxyguanosine 5'-phosphotransferase (MAR04601), EC 2.7.1.113
   ATP + deoxyguanosine => ADP + dGMP + H+  (mitochondria)
   Genes: DGUOK
   Evidence: PMID 15748706

40. dADP to dATP conversion (MAR08481)
   dADP + dGDP <=> dATP + dGMP  (mitochondria)

41. ATP:deoxyadenosine 5'-phosphotransferase (MAR04633), EC 2.7.1.76
   ATP + deoxyadenosine => ADP + dAMP + H+  (cytosol)
   Evidence: PMID 11812127, 202960

42. 10-formyltetrahydrofolate:5'-phosphoribosylglycinamide formyltransferase (MAR04806), EC 2.1.2.2
   10-formyl-THF + GAR => H+ + N-formyl-GAR + THF  (cytosol)
   Genes: GART
   Evidence: PMID 11381136, 4084560, 9265631

43. Guanosine aminohydrolase (MAR05394), EC 3.5.4.15
   guanosine + H2O => NH3 + xanthosine  (cytosol)
   Evidence: PMID 10348987, 14725335

44. polyribonucleotide nucleotidyltransferase (RNA) (MAR07162), EC 2.7.7.8
   Pi + RNA => 0.18 ADP + 0.3 CDP + 0.34 GDP + 0.18 UDP  (cytosol)
   Genes: (POLR3G or POLR3GL) and (PAPOLA or PAPOLG or TENT2 or PAPOLB) and (TUT7 or TUT4 or TUT1) and POLR2J and POLR3B and POLR2B and POLR3E and POLR1H and POLR1A and POLR2E and POLRMT and POLR2F and POLR3H and POLR2C and POLR2I and MTPAP and POLR1B and POLR3F and POLR1E and POLR2D and POLR2K and POLR3A and POLR3K and POLR2H and POLR2G and POLR3D and POLR1C and POLR2L and POLR2A and POLR3C and POLR1D

45. cytidine/uridine monophosphate kinase (CDP) (MAR03967), EC 2.7.4.14
   CDP + GDP <=> CMP + GTP  (cytosol)
   Genes: CMPK1

46. ATP:CMP phosphotransferase (MAR04024), EC 2.7.4.14, 2.7.4.25
   ADP + CDP <=> ATP + CMP  (cytosol)
   Genes: CMPK1
   Evidence: PMID 10462544, 11912132, 132087, 7581800, 8867780

47. exodeoxyribonuclease III (RNA) (MAR07164), EC 3.1.11.2
   H2O + RNA => 0.18 AMP + 0.3 CMP + 0.34 GMP + H+ + 0.18 UMP  (cytosol)
   Genes: (RAD1 and RAD9A) or TREX2 or TREX1

48. adenosine 5'-monophosphate phosphohydrolase (MAR07713), EC 3.1.3.5
   AMP + H2O => adenosine + Pi  (lysosome)
   Genes: NT5C2 or NT5C1A or NT5E or NT5C3B or NT5C1B

49. uridine 5'-monophosphate phosphohydrolase (MAR07716), EC 3.1.3.5
   H2O + UMP => Pi + uridine  (lysosome)
   Genes: NT5C2 or NT5C1A or NT5C3A or NT5E or NT5C3B or NT5C1B or NT5M

50. cytidine-5'-monophosphate phosphohydrolase (MAR07721), EC 3.1.3.5
   CMP + H2O => cytidine + Pi  (lysosome)
   Genes: NT5C2 or NT5C1A or NT5C3A or NT5E or NT5C3B or NT5C1B

51. thymidylate 5'-phosphohydrolase (MAR07725), EC 3.1.3.-
   dTMP + H2O => Pi + thymidine  (lysosome)
   Genes: NT5C1A or NT5C or NT5E or NT5C1B or NT5M

52. guanosine 5'-monophosphate phosphohydrolase (MAR07728), EC 3.1.3.5
   GMP + H2O => guanosine + Pi  (lysosome)
   Genes: NT5C2 or NT5C1A or NT5C3A or NT5C or NT5E or NT5C3B or NT5C1B

53. adenylate kinase (ADP) (MAR07800), EC 2.7.4.3
   ADP + GDP <=> AMP + GTP  (cytosol)
   Genes: AK5

54. adenylate kinase (ADP) (MAR07801), EC 2.7.4.10
   ADP + GDP <=> AMP + GTP  (mitochondria)
   Genes: AK3

55. cytidine/uridine monophosphate kinase (UDP) (MAR07866), EC 2.7.4.14
   2 UDP <=> UMP + UTP  (nucleus)
   Genes: CMPK1

56. cytidine/uridine monophosphate kinase (CDP) (MAR07864), EC 2.7.4.14
   CDP + UDP <=> CTP + UMP  (nucleus)
   Genes: CMPK1

57. nucleoside-triphosphate:RNA nucleotidyltransferase (DNA-directed) (MAR07161), EC 2.7.7.6, 2.7.7.19, 2.7.7.52
   0.18 ATP + 0.3 CTP + 0.34 GTP + 0.18 UTP => PPi + RNA  (nucleus)
   Genes: (POLR3G or POLR3GL) and (PAPOLA or PAPOLG or TENT2 or PAPOLB) and (TUT7 or TUT4 or TUT1) and POLR2J and POLR3B and POLR2B and POLR3E and POLR1H and POLR1A and POLR2E and POLRMT and POLR2F and POLR3H and POLR2C and POLR2I and MTPAP and POLR1B and POLR3F and POLR1E and POLR2D and POLR2K and POLR3A and POLR3K and POLR2H and POLR2G and POLR3D and POLR1C and POLR2L and POLR2A and POLR3C and POLR1D

58. ATP:CDP phosphotransferase (MAR07885), EC 2.7.4.6
   ADP + CTP <=> ATP + CDP  (nucleus)
   Genes: NME1 or NME2

59. cytidine/uridine monophosphate kinase (CDP) (MAR08449), EC 2.7.4.14
   CDP + dGDP <=> CMP + dGTP  (nucleus)
   Genes: CMPK1

60. Deoxynucleoside triphosphate:DNA deoxynucleotidyltransferase (MAR07160), EC 2.7.7.7
   0.3 dATP + 0.2 dCTP + 0.2 dGTP + 0.3 dTTP => DNA + PPi  (nucleus)
   Genes: (POLE4 and POLE3) or (POLD1 and POLD3 and POLD2 and POLD4) or (POLA2 and POLA1) or (POLA2 and POLD1 and POLD3 and POLE2 and POLA1 and POLD2 and POLE4 and POLE3 and POLD4 and POLE) or REV3L or POLQ or POLB or POLI or RFC5 or TENT4A or POLK or POLM or POLN or POLG or POLL or POLH or POLG2

61. exodeoxyribonuclease III (DNA) (MAR07163), EC 3.1.11.2
   DNA + H2O => 0.3 dAMP + 0.2 dCMP + 0.2 dGMP + 0.3 dTMP + H+  (nucleus)
   Genes: (RAD1 and RAD9A) or TREX2 or TREX1

62. cytidine/uridine monophosphate kinase (dCDP) (MAR08451), EC 2.7.4.14
   dCDP + dGDP <=> dCMP + dGTP  (nucleus)
   Genes: CMPK1

63. cytidine/uridine monophosphate kinase (dCDP) (MAR08453), EC 2.7.4.14
   2 dCDP <=> dCMP + dCTP  (nucleus)
   Genes: CMPK1

64. cytidine/uridine monophosphate kinase (dADP) (MAR08455), EC 2.7.4.14
   dADP + dCDP <=> dATP + dCMP  (nucleus)
   Genes: CMPK1

65. cytidine/uridine monophosphate kinase (dADP) (MAR07870), EC 2.7.4.14
   dADP + UDP <=> dATP + UMP  (nucleus)
   Genes: CMPK1

66. ATP:dADP phosphotransferase (MAR07892), EC 2.7.4.6
   ADP + dATP <=> ATP + dADP  (nucleus)
   Genes: NME1 or NME2

67. cytidine/uridine monophosphate kinase (CDP) (MAR08470), EC 2.7.4.14
   CDP + dADP <=> CMP + dATP  (nucleus)
   Genes: CMPK1

68. cytidine/uridine monophosphate kinase (GDP) (MAR07868), EC 2.7.4.14
   GDP + UDP <=> GTP + UMP  (nucleus)
   Genes: CMPK1

69. cytidine/uridine monophosphate kinase (dCDP) (MAR07872), EC 2.7.4.14
   dCDP + UDP <=> dCTP + UMP  (nucleus)
   Genes: CMPK1

70. ATP:dCDP phosphotransferase (MAR07891), EC 2.7.4.6
   ADP + dCTP <=> ATP + dCDP  (nucleus)
   Genes: NME1 or NME2

71. cytidine/uridine monophosphate kinase (dCDP) (MAR08457), EC 2.7.4.14
   dCDP + UDP <=> dCMP + UTP  (nucleus)
   Genes: CMPK1

72. ATP:dCMP phosphotransferase (MAR08459), EC 2.7.4.14
   ADP + dCDP <=> ATP + dCMP  (nucleus)
   Genes: CMPK1

73. cytidine/uridine monophosphate kinase (CDP) (MAR08460), EC 2.7.4.14
   CDP + dCDP <=> CTP + dCMP  (nucleus)
   Genes: CMPK1

74. cytidine/uridine monophosphate kinase (CDP) (MAR08466), EC 2.7.4.14
   2 CDP <=> CMP + CTP  (nucleus)
   Genes: CMPK1

75. cytidine/uridine monophosphate kinase (dCDP) (MAR08462), EC 2.7.4.14
   dCDP + GDP <=> dCMP + GTP  (nucleus)
   Genes: CMPK1

76. ATP:deoxycitidine 5'-phosphotransferase (MAR08478), EC 2.7.1.74
   ADP + dCMP + H+ <=> ATP + deoxycytidine  (nucleus)
   Genes: DCK

77. deoxycytidine kinase (dCMP) (MAR08479), EC 2.7.1.74
   dCMP + H+ + UDP <=> deoxycytidine + UTP  (nucleus)
   Genes: DCK

78. deoxycytidine aminohydrolase (MAR08480), EC 3.5.4.5
   deoxycytidine + H2O => deoxyuridine + NH3  (nucleus)
   Genes: AICDA

79. ATP:UDP phosphotransferase (MAR07884), EC 2.7.4.6
   ADP + UTP <=> ATP + UDP  (nucleus)
   Genes: NME1 or NME2

80. cytidine/uridine monophosphate kinase (CDP) (MAR08468), EC 2.7.4.14
   CDP + UDP <=> CMP + UTP  (nucleus)
   Genes: CMPK1

81. cytidine/uridine monophosphate kinase (CDP) (MAR08472), EC 2.7.4.14
   CDP + dCDP <=> CMP + dCTP  (nucleus)
   Genes: CMPK1

82. cytidine/uridine monophosphate kinase (dGDP) (MAR07874), EC 2.7.4.14
   dGDP + UDP <=> dGTP + UMP  (nucleus)
   Genes: CMPK1

83. ATP:dGDP phosphotransferase (MAR07888), EC 2.7.4.6
   ADP + dGTP <=> ATP + dGDP  (nucleus)
   Genes: NME1 or NME2

84. ATP:UMP phosphotransferase (MAR07876), EC 2.7.4.14
   ADP + UDP <=> ATP + UMP  (nucleus)
   Genes: CMPK1

85. ATP:CMP phosphotransferase (MAR08458), EC 2.7.4.14
   ADP + CDP <=> ATP + CMP  (nucleus)
   Genes: CMPK1

86. cytidine/uridine monophosphate kinase (CDP) (MAR08464), EC 2.7.4.14
   CDP + GDP <=> CMP + GTP  (nucleus)
   Genes: CMPK1

87. ATP:UMP phosphotransferase (MAR07875), EC 2.7.4.14
   ADP + UDP <=> ATP + UMP  (mitochondria)
   Genes: CMPK2

88. uridine 5'-monophosphate phosphohydrolase (MAR07717), EC 3.1.3.5
   H2O + UMP => Pi + uridine  (mitochondria)
   Genes: NT5C2 or NT5C1A or NT5C3A or NT5C or NT5E or NT5C3B or NT5C1B or NT5M

89. ATP:dIDP phosphotransferase (MAR07878), EC 2.7.4.6
   ADP + dITP <=> ATP + dIDP  (cytosol)
   Genes: NME3 or NME4 or NME7 or NME6 or NME1 or NME2

90. inosine triphosphatase (dITP) (MAR07879), EC 3.6.1.9
   dITP + H2O => dIMP + H+ + PPi  (cytosol)
   Genes: ITPA

91. 5', 3'-nucleotidase (dIMP) (MAR07880), EC 3.1.3.-
   dIMP + H2O => deoxyinosine + Pi  (cytosol)
   Genes: NT5C

92. ATP:dIDP phosphotransferase (MAR07881), EC 2.7.4.6
   ADP + dITP <=> ATP + dIDP  (nucleus)
   Genes: NME1 or NME2

93. ATP:GDP phosphotransferase (MAR07882), EC 2.7.4.6
   ADP + GTP <=> ATP + GDP  (nucleus)
   Genes: NME1 or NME2

94. ATP:UDP phosphotransferase (MAR07883), EC 2.7.4.6
   ADP + UTP <=> ATP + UDP  (mitochondria)
   Genes: NME3 or NME4 or AK9 or NME6 or NME1 or NME2

95. ATP:dTDP phosphotransferase (MAR07886), EC 2.7.4.6
   ADP + dTTP <=> ATP + dTDP  (mitochondria)
   Genes: NME3 or NME4 or NME7 or AK9 or NME6 or NME1 or NME2

96. ATP:dTDP phosphotransferase (MAR07887), EC 2.7.4.6
   ADP + dTTP <=> ATP + dTDP  (nucleus)
   Genes: NME1 or NME2

97. ATP:dUDP phosphotransferase (MAR07889), EC 2.7.4.6
   ADP + dUTP <=> ATP + dUDP  (nucleus)
   Genes: NME1 or NME2

98. ATP:dCDP phosphotransferase (MAR07890), EC 2.7.4.6
   ADP + dCTP <=> ATP + dCDP  (mitochondria)
   Genes: NME3 or NME4 or AK9 or NME6 or NME1 or NME2

99. ATP:IDP phosphotransferase (MAR07893), EC 2.7.4.6
   ADP + ITP <=> ATP + IDP  (nucleus)
   Genes: NME1 or NME2

100. ATP:dIDP phosphotransferase (MAR07894), EC 2.7.4.6
   ADP + dITP <=> ATP + dIDP  (mitochondria)
   Genes: NME3 or NME4 or NME7 or AK9 or NME6 or NME1 or NME2

101. ATP:IDP phosphotransferase (MAR07895), EC 2.7.4.6
   ADP + ITP <=> ATP + IDP  (mitochondria)
   Genes: NME3 or NME4 or AK9 or NME6 or NME1 or NME2

102. Guanosine 3',5'-cyclic phosphate 5'-nucleotidohydrolase (MAR08083), EC 3.1.4.35
   cGMP + H2O => GMP + H+  (nucleus)
   Genes: PDE6C or PDE4C or PDE10A or PDE4D or PDE1A or PDE1B or PDE11A or PDE6A or PDE6B or PDE5A or PDE6H or PDE3B or PDE1C or PDE9A or PDE7B or PDE3A or PDE4B or PDE6G or PDE2A

103. Guanosine 3',5'-cyclic phosphate 5'-nucleotidohydrolase (MAR08085), EC 3.1.4.17
   cGMP + H2O => GMP + H+  (Golgi apparatus)
   Genes: PDE8A or PDE6C or PDE4C or PDE10A or PDE4D or PDE1A or PDE1B or PDE11A or PDE6A or PDE6B or PDE5A or PDE6H or PDE3B or PDE1C or PDE9A or PDE3A or PDE6G or PDE2A

104. adenosine 3',5'-phosphate 5'-nucleotidohydrolase (MAR08087), EC 3.1.4.17
   cAMP + H2O => AMP + H+  (Golgi apparatus)
   Genes: PDE4A or PDE8A or PDE4C or PDE10A or PDE8B or PDE4D or PDE1A or PDE1B or PDE11A or PDE6H or PDE3B or PDE1C or PDE7B or PDE3A or PDE4B or PDE6G or PDE2A or PDE7A

105. ADP-glucose glucose-1-phosphohydrolase (MAR08443), EC 3.6.1.13
   ADP-glucose + H2O => AMP + glucose-1-phosphate + 2 H+  (cytosol)
   Genes: NUDT5 or ADPRM

106. ADPmannose sugarphosphohydrolase (MAR08444), EC 3.6.1.13
   ADP-mannose + H2O => AMP + 2 H+ + mannose-1-phosphate  (cytosol)
   Genes: NUDT5 or ADPRM

107. ATP:cytidine 5'-phosphotransferase (MAR08445), EC 2.7.1.48
   ATP + cytidine => ADP + CMP + H+  (mitochondria)
   Genes: UCK1 or UCK2 or UCKL1

108. Cytidine aminohydrolase (MAR08446), EC 3.5.4.5
   cytidine + H2O => NH3 + uridine  (nucleus)
   Genes: AICDA

109. deoxyadenosine aminohydrolase (MAR08473), EC 3.5.4.4
   deoxyadenosine + H2O => deoxyinosine + NH3  (extracellular)
   Genes: ADA

110. ATP diphosphohydrolase (phosphate-forming) (MAR08474), EC 3.6.1.5, 3.6.1.6, 3.6.1.42
   ATP + 2 H2O => AMP + 2 H+ + 2 Pi  (extracellular)
   Genes: ENTPD2 or ENTPD1 or ENTPD3 or ENTPD5 or ENTPD8 or ENTPD4 or ENTPD6

111. ATP:deoxycitidine 5'-phosphotransferase (MAR08477), EC 2.7.1.145, 2.7.1.213, 2.7.1.74
   ADP + dCMP + H+ <=> ATP + deoxycytidine  (mitochondria)
   Genes: DCK

112. NADPH:oxidized-thioredoxin oxidoreductase (MAR08482), EC 1.8.1.9
   H+ + NADPH + oxidized thioredoxin => NADP+ + thioredoxin  (mitochondria)
   Genes: TXNRD2
   Evidence: PMID 5553404, 5671058

113. dUTP nucleotidohydrolase (MAR08483), EC 3.6.1.23
   dUTP + H2O => dUMP + H+ + PPi  (nucleus)
   Genes: DUT

114. ATP:inosine 5'-phosphotransferase (MAR08484)
   ATP + inosine => ADP + H+ + IMP  (mitochondria)

115. UDP phosphohydrolase (MAR08485), EC 3.6.1.6
   H2O + UDP => H+ + Pi + UMP  (Golgi apparatus)
   Genes: CANT1 or ENTPD4 or ENTPD6

116. adenosine:phosphate alpha-D-ribosyltransferase (MAR08486), EC 2.4.2.1
   adenosine + Pi <=> adenine + ribose-1-phosphate  (cytosol)
   Genes: PNP

117. uridine 5'-monophosphate phosphohydrolase (MAR08487), EC 3.1.3.5
   H2O + UMP => Pi + uridine  (extracellular)
   Genes: NT5C3A or NT5E

118. XTP pyrophosphohydrolase (MAR08488), EC 3.6.1.9
   H2O + XTP => H+ + PPi + xanthosine-5-phosphate  (cytosol)
   Genes: ITPA

119. Inosine 5'-triphosphate pyrophosphohydrolase (MAR08489), EC 3.6.1.9
   H2O + ITP => H+ + IMP + PPi  (cytosol)
   Genes: ITPA

120. 2'-deoxycytidine 5'-monophosphate phosphohydrolase (MAR08493), EC 3.1.3.2
   dCMP + H2O => deoxycytidine + Pi  (lysosome)
   Genes: ACP2

121. 2'-deoxyadenosine 5'-monophosphate phosphohydrolase (MAR08494), EC 3.1.3.2
   dAMP + H2O => deoxyadenosine + Pi  (lysosome)
   Genes: ACP2

122. 2'-deoxyguanosine 5'-monophosphate phosphohydrolase (MAR08495), EC 3.1.3.2
   dGMP + H2O => deoxyguanosine + Pi  (lysosome)
   Genes: ACP2

123. ATP:dUMP phosphotransferase (MAR04640), EC 2.7.4.4, 2.7.4.9
   ATP + dUMP => ADP + dUDP  (mitochondria)
   Evidence: PMID 13363863

124. ATP:deoxyuridine 5'-phosphotransferase (MAR06625), EC 2.7.1.21
   ATP + deoxyuridine => ADP + dUMP + H+  (mitochondria)
   Genes: TK2

125. 2'-deoxyuridine 5'-monophosphate phosphohydrolase (MAR06626), EC 3.1.3.-
   dUMP + H2O => deoxyuridine + Pi  (mitochondria)
   Genes: NT5C or NT5M